One subsystem of Mycoplasma_pulmonis_UAB_CTIP_SEED_model (yw595/SEED), a genome-scale metabolic model of Mycoplasmopsis pulmonis UAB CTIP: 9 reactions and 4 genes.
The model file names no subsystems; reactions are grouped by the subsystem or pathway that their identifiers have in BiGG, VMH, KEGG or MetaCyc, so a group may be only a fragment of its pathway.

- ATP + Nicotinamide ribonucleotide ⇌ NAD + PPi in the cytosol. ATP:nicotinamide-nucleotide adenylyltransferase (EC 2.7.7.18), encoded by peg.335.
- H2O + Nicotinamide ribonucleotide → Phosphate + H+ + N-Ribosylnicotinamide in the cytosol. Nicotinamide ribonucleotide phosphohydrolase (EC 3.1.3.5), encoded by peg.55.
- Phosphate + N-Ribosylnicotinamide ⇌ Nicotinamide + Ribose 1-phosphate in the cytosol. N-Ribosylnicotinamide:orthophosphate ribosyltransferase (EC 2.4.2.1), encoded by peg.645.
- Phosphate + Nicotinate D-ribonucleoside ⇌ Niacin + Ribose 1-phosphate in the cytosol. Nicotinate D-ribonucleoside:orthophosphate ribosyltransferase (EC 2.4.2.1), encoded by peg.645.
- ATP + NAD ⇌ NADP + ADP in the cytosol. ATP:NAD+ 2'-phosphotransferase (EC 2.7.1.23), encoded by GAPFILLING.
- O2 + L-Aspartate → H2O2 + H+ + Iminoaspartate in the cytosol. L-aspartate oxidase (EC 1.4.3.16), encoded by GAPFILLING.
- Glycerone-phosphate + Iminoaspartate → 2 H2O + Phosphate + H+ + Quinolinate in the cytosol. quinolinate synthase (EC 2.5.1.72), encoded by GAPFILLING.
- 2 H+ + PRPP + Quinolinate → CO2 + PPi + Nicotinate ribonucleotide in the cytosol. Nicotinate-nucleotide:pyrophosphate phosphoribosyltransferase (EC 2.4.2.19), encoded by GAPFILLING.
- H2O + Nicotinate ribonucleotide → Phosphate + H+ + Nicotinate D-ribonucleoside in the cytosol. Nicotinate D-ribonucleotide phosphohydrolase (EC 3.1.3.5), encoded by peg.55.

Subsystem: Nicotinate and nicotinamide metabolism